lane122s000521_bin.2.p (franciscozorrilla/soil_auxo): Nucleotides and nucleic acids
Organism: an organism or community that the file does not name
6 reactions and 8 genes.
The model file names no subsystems; reactions are grouped by the subsystem or pathway that their identifiers have in BiGG, VMH, KEGG or MetaCyc, so a group may be only a fragment of its pathway.

1. 3  nucleotidase  3  AMP, EC 3.1.3.6
   3 AMP + H2O ⇌ Adenosine + Phosphate  (cytosol)
   Genes: NODE_1_length_999778_cov_11_915455_266

2. 3  nucleotidase  3  UMP, EC 3.1.3.6
   3 UMP + H2O ⇌ Phosphate + Uridine  (cytosol)
   Genes: NODE_1_length_999778_cov_11_915455_266

3. 3  nucleotidase  3  cMP, EC 3.1.3.6
   3 CMP + H2O ⇌ Cytidine + Phosphate  (cytosol)
   Genes: NODE_1_length_999778_cov_11_915455_266

4. 3  nucleotidase  guanosine 3  phosphate, EC 3.1.3.6
   Guanosine 3 phosphate + H2O ⇌ Guanosine + Phosphate  (cytosol)
   Genes: NODE_1_length_999778_cov_11_915455_266

5. Phosphoribosylformylglycinamidine synthase, EC 6.3.5.3
   ATP + N2-Formyl-N1-(5-phospho-D-ribosyl)glycinamide + L-Glutamine + H2O → ADP + 2-(Formamido)-N1-(5-phospho-D-ribosyl)acetamidine + L-Glutamate + 2 H+ + Phosphate  (cytosol)
   Genes: NODE_1_length_999778_cov_11_915455_169 and NODE_1_length_999778_cov_11_915455_171 and NODE_1_length_999778_cov_11_915455_175

6. Uricase, EC 1.7.3.3
   2 H2O + O2 + Urate → Allantoin + CO2 + Hydrogen peroxide  (cytosol)
   Genes: NODE_19_length_97239_cov_11_738653_62 or NODE_19_length_97239_cov_11_738653_68 or (NODE_4_length_347019_cov_11_498882_317 and NODE_9_length_236776_cov_10_381337_205)

Genes: NODE_1_length_999778_cov_11_915455_266, NODE_1_length_999778_cov_11_915455_169, NODE_1_length_999778_cov_11_915455_171, NODE_1_length_999778_cov_11_915455_175, NODE_19_length_97239_cov_11_738653_62, NODE_19_length_97239_cov_11_738653_68, NODE_4_length_347019_cov_11_498882_317, NODE_9_length_236776_cov_10_381337_205